One subsystem of B_fragilis (behzadk/ParaGEM), a genome-scale metabolic model of an organism or community that the file does not name: 3 reactions and 3 genes.
The model file names no subsystems; reactions are grouped by the subsystem or pathway that their identifiers have in BiGG, VMH, KEGG or MetaCyc, so a group may be only a fragment of its pathway.

1. Adenylate kinase (Inorganic triphosphate), EC 2.7.4.3
   AMP + Inorganic triphosphate <-> ADP + Diphosphate  (cytosol)
   Genes: CAH06769_1

2. CMP deaminase, EC 3.5.4.12
   CMP + H+ + H2O -> Ammonium + UMP  (cytosol)
   Genes: CAH06625_1

3. CTP synthase  NH3, EC 6.3.4.2
   ATP + Ammonium + UTP -> ADP + CTP + 2 H+ + Phosphate  (cytosol)
   Genes: CAH08324_1

Subsystem: Nucleotide Metabolism